A KEGG organism pathway
Organism: Salmonella enterica subsp. enterica serovar Paratyphi C (Prokaryotes > Bacteria > Enterobacteria > Salmonella)
The steps and any description are KEGG's general ones. This genome's genes are matched to them by orthology.

[Reaction sequence 1]
1. D-Fructose 6-phosphate => D-Glucosamine 6-phosphate. L-Glutamine + D-Fructose 6-phosphate <=> L-Glutamate + D-Glucosamine 6-phosphate (R00768, EC 2.6.1.16). Catalysed by glutamine---fructose-6-phosphate transaminase (isomerizing): glmS (SPC_3946).
2. D-Glucosamine 6-phosphate => alpha-D-Glucosamine 1-phosphate. alpha-D-Glucosamine 1-phosphate <=> D-Glucosamine 6-phosphate (R02060, EC 5.4.2.10). Catalysed by phosphoglucosamine mutase: mrsA (SPC_3362).
3. alpha-D-Glucosamine 1-phosphate => N-Acetyl-alpha-D-glucosamine 1-phosphate. Acetyl-CoA + alpha-D-Glucosamine 1-phosphate <=> CoA + N-Acetyl-alpha-D-glucosamine 1-phosphate (R05332, EC 2.3.1.157). Catalysed by bifunctional UDP-N-acetylglucosamine pyrophosphorylase / glucosamine-1-phosphate N-acetyltransferase: glmU (SPC_3947).
4. N-Acetyl-alpha-D-glucosamine 1-phosphate => UDP-N-acetyl-alpha-D-glucosamine. UTP + N-Acetyl-alpha-D-glucosamine 1-phosphate <=> Diphosphate + UDP-N-acetyl-alpha-D-glucosamine (R00416, EC 2.7.7.23). Catalysed by bifunctional UDP-N-acetylglucosamine pyrophosphorylase / glucosamine-1-phosphate N-acetyltransferase: glmU.
5. UDP-N-acetyl-alpha-D-glucosamine => UDP-N-acetyl-3-(1-carboxyvinyl)-D-glucosamine. Phosphoenolpyruvate + UDP-N-acetyl-alpha-D-glucosamine <=> UDP-N-acetyl-3-(1-carboxyvinyl)-D-glucosamine + Orthophosphate (R00660, EC 2.5.1.7). Catalysed by UDP-N-acetylglucosamine 1-carboxyvinyltransferase: murA (SPC_3377).
6. UDP-N-acetyl-3-(1-carboxyvinyl)-D-glucosamine => UDP-N-acetylmuramate. UDP-N-acetylmuramate + NAD+ <=> UDP-N-acetyl-3-(1-carboxyvinyl)-D-glucosamine + NADH + H+ (R03191, EC 1.3.1.98). Catalysed by UDP-N-acetylmuramate dehydrogenase: murB (SPC_3974). Alternatively: UDP-N-acetylmuramate + NADP+ <=> UDP-N-acetyl-3-(1-carboxyvinyl)-D-glucosamine + NADPH + H+ (R03192, EC 1.3.1.98). Catalysed by UDP-N-acetylmuramate dehydrogenase: murB.

[Reaction sequence 2]
1. Sedoheptulose 7-phosphate <=> D-glycero-beta-D-manno-Heptose 7-phosphate (R05645, EC 5.3.1.28). Catalysed by D-sedoheptulose 7-phosphate isomerase: ghmA (SPC_0321).
2. D-glycero-beta-D-manno-Heptose 7-phosphate => D-glycero-beta-D-manno-Heptose 1,7-bisphosphate. ATP + D-glycero-beta-D-manno-Heptose 7-phosphate <=> ADP + D-glycero-beta-D-manno-Heptose 1,7-bisphosphate (R05646, EC 2.7.1.167). Catalysed by D-beta-D-heptose 7-phosphate kinase / D-beta-D-heptose 1-phosphate adenosyltransferase: rfaE (SPC_3276).
3. D-glycero-beta-D-manno-Heptose 1,7-bisphosphate => D-glycero-beta-D-manno-Heptose 1-phosphate. D-glycero-beta-D-manno-Heptose 1,7-bisphosphate + H2O <=> D-glycero-beta-D-manno-Heptose 1-phosphate + Orthophosphate (R05647, EC 3.1.3.82). Catalysed by D-glycero-D-manno-heptose 1,7-bisphosphate phosphatase: yaeD (SPC_0264).
4. D-glycero-beta-D-manno-Heptose 1-phosphate => ADP-D-glycero-beta-D-manno-heptose. ATP + D-glycero-beta-D-manno-Heptose 1-phosphate <=> Diphosphate + ADP-D-glycero-beta-D-manno-heptose (R05644, EC 2.7.7.70). Catalysed by D-beta-D-heptose 7-phosphate kinase / D-beta-D-heptose 1-phosphate adenosyltransferase: rfaE.
5. ADP-D-glycero-beta-D-manno-heptose <=> ADP-L-glycero-beta-D-manno-heptose (R05176, EC 5.1.3.20). Catalysed by ADP-L-glycero-D-manno-heptose 6-epimerase: rfaD (SPC_3792).

[Reaction sequence 3]
1. D-Ribulose 5-phosphate => D-Arabinose 5-phosphate. D-Arabinose 5-phosphate <=> D-Ribulose 5-phosphate (R01530, EC 5.3.1.13). Catalysed by arabinose-5-phosphate isomerase: yrbH (SPC_3385).
2. D-Arabinose 5-phosphate => 3-Deoxy-D-manno-octulosonate 8-phosphate. 3-Deoxy-D-manno-octulosonate 8-phosphate + Orthophosphate <=> Phosphoenolpyruvate + D-Arabinose 5-phosphate + H2O (R03254, EC 2.5.1.55). Catalysed by 2-dehydro-3-deoxyphosphooctonate aldolase (KDO 8-P synthase): kdsA (SPC_1959).
3. 3-Deoxy-D-manno-octulosonate 8-phosphate => 3-Deoxy-D-manno-octulosonate. 3-Deoxy-D-manno-octulosonate 8-phosphate + H2O <=> 3-Deoxy-D-manno-octulosonate + Orthophosphate (R03350, EC 3.1.3.45). Catalysed by 3-deoxy-D-manno-octulosonate 8-phosphate phosphatase (KDO 8-P phosphatase): yrbI (SPC_3386).
4. 3-Deoxy-D-manno-octulosonate => CMP-3-deoxy-D-manno-octulosonate. CTP + 3-Deoxy-D-manno-octulosonate <=> Diphosphate + CMP-3-deoxy-D-manno-octulosonate (R03351, EC 2.7.7.38). Catalysed by 3-deoxy-manno-octulosonate cytidylyltransferase (CMP-KDO synthetase): kdsB (SPC_0989).

[Reaction sequence 4]
1. UDP-glucose => UDP-glucuronate. UDP-glucose + H2O + 2 NAD+ <=> UDP-glucuronate + 2 NADH + 2 H+ (R00286, EC 1.1.1.22). Catalysed by UDPglucose 6-dehydrogenase: ugd (SPC_1632).
2. UDP-glucuronate => UDP-L-Ara4O. UDP-glucuronate + NAD+ <=> UDP-L-Ara4O + CO2 + NADH + H+ (R07658, EC 1.1.1.305). Catalysed by UDP-4-amino-4-deoxy-L-arabinose formyltransferase / UDP-glucuronic acid dehydrogenase (UDP-4-keto-hexauronic acid decarboxylating): yfbG (SPC_1412).
3. UDP-L-Ara4O => UDP-L-Ara4N. UDP-L-Ara4O + L-Glutamate <=> UDP-L-Ara4N + 2-Oxoglutarate (R07659, EC 2.6.1.87). Catalysed by UDP-4-amino-4-deoxy-L-arabinose-oxoglutarate aminotransferase: SPC_1414.
4. UDP-L-Ara4N => UDP-L-Ara4FN. 10-Formyltetrahydrofolate + UDP-L-Ara4N <=> Tetrahydrofolate + UDP-L-Ara4FN (R07660, EC 2.1.2.13). Catalysed by UDP-4-amino-4-deoxy-L-arabinose formyltransferase / UDP-glucuronic acid dehydrogenase (UDP-4-keto-hexauronic acid decarboxylating): yfbG.
5. UDP-L-Ara4FN => Undecaprenyl phosphate alpha-L-Ara4FN. UDP-L-Ara4FN + di-trans,poly-cis-Undecaprenyl phosphate <=> Undecaprenyl phosphate alpha-L-Ara4FN + UDP (R07661, EC 2.4.2.53). Catalysed by undecaprenyl-phosphate 4-deoxy-4-formamido-L-arabinose transferase: pmrF (SPC_1413).
6. Undecaprenyl phosphate alpha-L-Ara4FN => Undecaprenyl phosphate alpha-L-Ara4N. Undecaprenyl phosphate alpha-L-Ara4FN + H2O <=> Undecaprenyl phosphate alpha-L-Ara4N + Formate (R07662, EC 3.5.1.-). Catalysed by undecaprenyl phosphate-alpha-L-ara4FN deformylase: SPC_1411.

[Reaction sequence 5]
1. D-Glucose 1-phosphate => dTDP-glucose. dTTP + D-Glucose 1-phosphate <=> Diphosphate + dTDP-glucose (R02328, EC 2.7.7.24). Catalysed by glucose-1-phosphate thymidylyltransferase: rffH (SPC_4037).
2. dTDP-glucose => dTDP-4-oxo-6-deoxy-D-glucose. dTDP-glucose <=> dTDP-4-oxo-6-deoxy-D-glucose + H2O (R06513, EC 4.2.1.46). Catalysed by dTDP-glucose 4,6-dehydratase: rffG (SPC_4036).
3. dTDP-4-oxo-6-deoxy-D-glucose => dTDP-4-amino-4,6-dideoxy-D-galactose. dTDP-4-amino-4,6-dideoxy-D-galactose + 2-Oxoglutarate <=> dTDP-4-oxo-6-deoxy-D-glucose + L-Glutamate (R04438, EC 2.6.1.59). Catalysed by dTDP-4-amino-4,6-dideoxygalactose transaminase: rffA (SPC_4039).
4. dTDP-4-amino-4,6-dideoxy-D-galactose => dTDP-4-acetamido-4,6-dideoxy-alpha-D-galactose. Acetyl-CoA + dTDP-4-amino-4,6-dideoxy-D-galactose <=> CoA + dTDP-4-acetamido-4,6-dideoxy-alpha-D-galactose (R10142, EC 2.3.1.210). Catalysed by dTDP-4-amino-4,6-dideoxy-D-galactose acyltransferase: wecD (SPC_4038).

[Reaction sequence 6]
1. alpha-D-Glucose => alpha-D-Glucose 6-phosphate. ATP + alpha-D-Glucose <=> ADP + alpha-D-Glucose 6-phosphate (R01786, EC 2.7.1.2). Catalysed by glucokinase: glk (SPC_1252).
2. alpha-D-Glucose 6-phosphate => D-Glucose 1-phosphate. D-Glucose 1-phosphate <=> alpha-D-Glucose 6-phosphate (R00959, EC 5.4.2.2). Catalysed by phosphoglucomutase: pgm (SPC_0707).
3. D-Glucose 1-phosphate => UDP-glucose. UTP + D-Glucose 1-phosphate <=> Diphosphate + UDP-glucose (R00289, EC 2.7.7.9). Catalysed by UTP--glucose-1-phosphate uridylyltransferase: galF (SPC_1623), galU (SPC_1977).

[Reaction sequence 7]
1. D-Fructose 6-phosphate <=> D-Mannose 6-phosphate. D-Mannose 6-phosphate <=> D-Fructose 6-phosphate (R00772, EC 5.3.1.8). Catalysed by mannose-6-phosphate isomerase: manA (SPC_2264).
2. D-Mannose 6-phosphate <=> D-Mannose 1-phosphate (R01818, EC 5.4.2.8). Catalysed by phosphomannomutase: manB (SPC_1617), cpsG (SPC_1629).
3. D-Mannose 1-phosphate => GDP-mannose. GTP + D-Mannose 1-phosphate <=> Diphosphate + GDP-mannose (R00885, EC 2.7.7.13). Catalysed by mannose-1-phosphate guanylyltransferase: manC (SPC_1616), manC (SPC_1628).

[Reaction sequence 8]
1. alpha-D-Galactose => alpha-D-Galactose 1-phosphate. ATP + alpha-D-Galactose <=> ADP + alpha-D-Galactose 1-phosphate (R01092, EC 2.7.1.6). Catalysed by galactokinase: galK (SPC_0770).
2. alpha-D-Galactose 1-phosphate => UDP-alpha-D-galactose. UDP-glucose + alpha-D-Galactose 1-phosphate <=> D-Glucose 1-phosphate + UDP-alpha-D-galactose (R00955, EC 2.7.7.12). Catalysed by UDPglucose--hexose-1-phosphate uridylyltransferase: galT (SPC_0771).

[Reaction sequence 9]
1. GDP-mannose => GDP-4-dehydro-6-deoxy-D-mannose. GDP-mannose <=> GDP-4-dehydro-6-deoxy-D-mannose + H2O (R00888, EC 4.2.1.47). Catalysed by GDPmannose 4,6-dehydratase: gmd (SPC_1612).
2. GDP-4-dehydro-6-deoxy-D-mannose => GDP-L-fucose. GDP-L-fucose + NADP+ <=> GDP-4-dehydro-6-deoxy-D-mannose + NADPH + H+ (R05692, EC 1.1.1.271). Catalysed by GDP-L-fucose synthase: fcl (SPC_1613).

[Reaction sequence 10 (genes listed for only part of it)]
1. UDP-N-acetyl-alpha-D-glucosamine => UDP-N-acetyl-2-amino-2-deoxy-D-glucuronate. UDP-N-acetyl-alpha-D-glucosamine + 2 NAD+ + H2O <=> UDP-N-acetyl-2-amino-2-deoxy-D-glucuronate + 2 NADH + 2 H+ (R00421, EC 1.1.1.136). Catalysed by UDP-N-acetylglucosamine 6-dehydrogenase: tviB (SPC_4466).
2. UDP-N-acetyl-2-amino-2-deoxy-D-glucuronate <=> UDP-N-acetyl-D-galactosaminuronic acid (R08706, EC 5.1.3.45). Catalysed by UDP-N-acetyl-alpha-D-glucosaminouronate 4-epimerase: tviC (SPC_4465).
3. From the substrate of step 1: UDP-N-acetyl-alpha-D-glucosamine <=> UDP-N-acetyl-D-galactosamine. Reaction R00418. No gene is listed for this step.
4. UDP-N-acetyl-D-galactosamine => UDP-N-acetyl-D-galactosaminuronic acid. Reaction R06894. No gene is listed for this step.

[Reaction sequence 11]
1. UDP-N-acetyl-alpha-D-glucosamine <=> UDP-N-acetyl-D-mannosamine (R00420, EC 5.1.3.14). Catalysed by UDP-N-acetylglucosamine 2-epimerase (non-hydrolysing): wecB (SPC_4034).
2. UDP-N-acetyl-D-mannosamine => UDP-N-acetyl-D-mannosaminouronate. UDP-N-acetyl-D-mannosamine + 2 NAD+ + H2O <=> UDP-N-acetyl-D-mannosaminouronate + 2 NADH + 2 H+ (R03317, EC 1.1.1.336). Catalysed by UDP-N-acetyl-D-mannosaminuronic acid dehydrogenase: rffD (SPC_4035).

[Reaction sequence 12 (genes listed for only part of it)]
1. Sedoheptulose 7-phosphate <=> D-glycero-alpha-D-manno-Heptose 7-phosphate (R09769, EC 5.3.1.28). Catalysed by D-sedoheptulose 7-phosphate isomerase: ghmA.
2. D-glycero-alpha-D-manno-Heptose 7-phosphate => D-glycero-alpha-D-manno-Heptose 1,7-bisphosphate. Reaction R09770. No gene is listed for this step.
3. D-glycero-alpha-D-manno-Heptose 1,7-bisphosphate => D-glycero-alpha-D-manno-Heptose 1-phosphate. D-glycero-alpha-D-manno-Heptose 1,7-bisphosphate + H2O <=> D-glycero-alpha-D-manno-Heptose 1-phosphate + Orthophosphate (R09771, EC 3.1.3.83). Catalysed by D-glycero-D-manno-heptose 1,7-bisphosphate phosphatase: yaeD.
4. D-glycero-alpha-D-manno-Heptose 1-phosphate => GDP-D-glycero-alpha-D-manno-heptose. Reaction R09772. No gene is listed for this step.

[Further reactions]
* 1,6-Anhydro-N-acetyl-beta-muramate => N-Acetylmuramic acid 6-phosphate. ATP + 1,6-Anhydro-N-acetyl-beta-muramate + H2O <=> ADP + N-Acetylmuramic acid 6-phosphate (R12755, EC 2.7.1.170). Catalysed by anhydro-N-acetylmuramic acid kinase: ydhH (SPC_2285).
* UDP-glucose <=> UDP-alpha-D-galactose (R00291, EC 5.1.3.2). Catalysed by UDP-glucose 4-epimerase: galE (SPC_0772).
* D-Glucose 1-phosphate => ADP-glucose. ATP + D-Glucose 1-phosphate <=> Diphosphate + ADP-glucose (R00948, EC 2.7.7.27). Catalysed by glucose-1-phosphate adenylyltransferase: glgC (SPC_3605).
* alpha-D-Glucose 6-phosphate <=> D-Fructose 6-phosphate (R13199, EC 5.3.1.9). Catalysed by glucose-6-phosphate isomerase: pgi (SPC_4282).
* D-Fructose => D-Fructose 6-phosphate. ATP + D-Fructose <=> ADP + D-Fructose 6-phosphate (R00760, EC 2.7.1.4). Catalysed by fructokinase: yajF (SPC_0403).

This pathway is Biosynthesis of nucleotide sugars - Salmonella enterica subsp. enterica serovar Paratyphi C.
KEGG pathway sei01250
Class: Pathway map

[Modules complete in this genome]
* CMP-KDO biosynthesis, ribulose-5P => CMP-KDO (M00063)
* ADP-LDmanHep biosynthesis, sedoheptulose-7P => ADP-LDmanHep (M00064)
* UDP-Glc biosynthesis, Glc => UDP-Glc (M00549)
* Und-P-alpha-L-Ara4N biosynthesis, UDP-Glc => UDP-L-Ara4FN => Und-P-alpha-L-Ara4N (M00761)
* UDP-Gal biosynthesis, Gal => UDP-Gal (M00554)
* UDP-GlcNAc biosynthesis, prokaryotes, Fru-6P => UDP-GlcNAc (M00909)
* UDP-MurNAc biosynthesis, Fru-6P => UDP-MurNAc (M00995)
* GDP-L-Fuc biosynthesis, GDP-Man => GDP-L-Fuc (M01016)
* UDP-GalNAcA biosynthesis, UDP-GlcNAc => UDP-GalNAcA (M01036)
* UDP-ManNAcA biosynthesis, UDP-GlcNAc => UDP-ManNAcA (M01014)
* dTDP-D-Fuc4NAc biosynthesis, Glc-1P => dTDP-D-Fuc4NAc (M01025)
* GDP-Man biosynthesis, Fru-6P => GDP-Man (M01000)
